Path2Models BMID000000142700: D-Glutamine and D-glutamate metabolism
Organism: Clostridium stercorarium subsp. stercorarium (strain ATCC 35414 / DSM 8532 / NCIMB 11754)
6 reactions and 8 genes.
The model assigns no subsystems; reactions are grouped by the KEGG pathway of their KEGG reaction, so a group may be only a fragment of its pathway. Arrows are two-way because the pipeline did not curate directions.

- H(+) + ADP + phosphate + UDP-N-acetylmuramoyl-L-alanyl-D-glutamate(4-) ⇌ UDP-N-acetylmuramoyl-L-alaninate(3-) + ATP + D-glutamate in the intracellular. UDP-N-acetylmuramoyl-L-alanine:D-glutamate ligase(ADP-forming) (EC 6.3.2.9), encoded by Clst_1450.
- L-glutamate ⇌ D-glutamate in the intracellular. glutamate racemase (EC 5.1.1.3), encoded by Clst_2423.
- H(+) + UDP-N-acetylmuramoyl-L-alaninate(3-) + ADP + phosphate ⇌ ATP + L-alanine zwitterion + UDP-N-acetyl-alpha-D-muramate in the intracellular. UDP-N-acetylmuramate:L-alanine ligase (ADP-forming) (EC 6.3.2.8), encoded by Clst_2397.
- H2O + L-glutamine zwitterion ⇌ NH4(+) + L-glutamate in the intracellular. L-Glutamine amidohydrolase (EC 1.4.1.13, 1.4.7.1, 3.5.1.2, 3.5.1.38, 4.3.3.6, 6.3.5.4, 6.3.5.5), encoded by Clst_1712 or Clst_1717 or Clst_1837.
- H2O + NAD(+) + L-glutamate ⇌ H(+) + NADH(2-) + NH4(+) + 2-oxoglutarate in the intracellular. L-glutamate:NAD+ oxidoreductase (deaminating) (EC 1.4.1.2, 1.4.1.3, 1.4.1.4), encoded by Clst_0951 or Clst_0501.
- H2O + NADP(+) + L-glutamate ⇌ H(+) + NH4(+) + 2-oxoglutarate + NADPH in the intracellular. L-Glutamate:NADP+ oxidoreductase (deaminating) (EC 1.4.1.13, 1.4.1.2, 1.4.1.3, 1.4.1.4), encoded by Clst_0951 or Clst_0501.

Genes: Clst_0951, Clst_0501, Clst_2397, Clst_1450, Clst_2423, Clst_1712, Clst_1717, Clst_1837